One subsystem of Path2Models BMID000000142366, a genome-scale metabolic model of Vibrio cholerae LMA3984-4: 1 reaction and 1 gene.
The model assigns no subsystems; reactions are grouped by the KEGG pathway of their KEGG reaction, so a group may be only a fragment of its pathway. Arrows are two-way because the pipeline did not curate directions.

1. acetaldehyde:NAD+ oxidoreductase (CoA-acetylating), EC 1.2.1.10
   H(+) + NADH(2-) + acetyl-CoA(4-) <-> CoA + acetaldehyde + NAD(+)  (intracellular)
   Genes: VCLMA_A1771
   KEGG R00228

Subsystem: Xylene degradation